A KEGG organism pathway
Organism: Bacillus subtilis BSn5 (Prokaryotes > Bacteria > Bacilli > Bacillus)
Derived from the reference map by orthology, which does not show that the pathway is active here.

## Reaction sequence 1
Step 1: Acetyl-CoA + Oxaloacetate <=> Citrate. Citrate + CoA <=> Acetyl-CoA + H2O + Oxaloacetate (R00351, EC 2.3.3.1). Catalysed by citrate synthase: BSn5_02605, BSn5_05400, BSn5_16600.
Step 2: Citrate <=> Isocitrate. Citrate <=> cis-Aconitate + H2O (R01325, EC 4.2.1.3). Catalysed by aconitate hydratase: BSn5_00330. Then: Isocitrate <=> cis-Aconitate + H2O (R01900, EC 4.2.1.3). Catalysed by aconitate hydratase: BSn5_00330. Alternatively: Citrate <=> Isocitrate (R01324, EC 4.2.1.3). Catalysed by aconitate hydratase: BSn5_00330.
Step 3: Isocitrate => 2-Oxoglutarate. Isocitrate + NADP+ <=> Oxalosuccinate + NADPH + H+ (R01899, EC 1.1.1.42). Catalysed by isocitrate dehydrogenase: BSn5_05395. Then: Oxalosuccinate <=> 2-Oxoglutarate + CO2 (R00268, EC 1.1.1.42). Catalysed by isocitrate dehydrogenase: BSn5_05395. Alternatively: Isocitrate + NADP+ <=> 2-Oxoglutarate + CO2 + NADPH + H+ (R00267, EC 1.1.1.42). Catalysed by isocitrate dehydrogenase: BSn5_05395.
Step 4: 2-Oxoglutarate + Enzyme N6-(lipoyl)lysine => [Dihydrolipoyllysine-residue succinyltransferase] S-succinyldihydrolipoyllysine. 2-Oxoglutarate + Thiamin diphosphate <=> 3-Carboxy-1-hydroxypropyl-ThPP + CO2 (R00621, EC 1.2.4.2). Catalysed by 2-oxoglutarate dehydrogenase E1 component: sucA (BSn5_01030). Then: 3-Carboxy-1-hydroxypropyl-ThPP + Enzyme N6-(lipoyl)lysine <=> [Dihydrolipoyllysine-residue succinyltransferase] S-succinyldihydrolipoyllysine + Thiamin diphosphate (R03316, EC 1.2.4.2). Catalysed by 2-oxoglutarate dehydrogenase E1 component: sucA. Alternatively: 2-Oxoglutarate + Enzyme N6-(lipoyl)lysine <=> [Dihydrolipoyllysine-residue succinyltransferase] S-succinyldihydrolipoyllysine + CO2 (R01700, EC 1.2.4.2). Catalysed by 2-oxoglutarate dehydrogenase E1 component: sucA.
Step 5: [Dihydrolipoyllysine-residue succinyltransferase] S-succinyldihydrolipoyllysine <=> Succinyl-CoA + Enzyme N6-(dihydrolipoyl)lysine. Succinyl-CoA + Enzyme N6-(dihydrolipoyl)lysine <=> CoA + [Dihydrolipoyllysine-residue succinyltransferase] S-succinyldihydrolipoyllysine (R02570, EC 2.3.1.61). Catalysed by 2-oxoglutarate dehydrogenase E2 component (dihydrolipoamide succinyltransferase): BSn5_01025.
Step 6: Enzyme N6-(dihydrolipoyl)lysine <=> Enzyme N6-(lipoyl)lysine. Enzyme N6-(dihydrolipoyl)lysine + NAD+ <=> Enzyme N6-(lipoyl)lysine + NADH + H+ (R07618, EC 1.8.1.4). Catalysed by dihydrolipoyl dehydrogenase: BSn5_02565, acoL (BSn5_15950), BSn5_19380.
Step 7: Succinyl-CoA <=> Succinate. ATP + Succinate + CoA <=> ADP + Orthophosphate + Succinyl-CoA (R00405, EC 6.2.1.5). Catalysed by succinyl-CoA synthetase alpha subunit: BSn5_20160; succinyl-CoA synthetase beta subunit: sucC (BSn5_20155).
Step 8: Succinate <=> Fumarate. Quinone + Succinate <=> Hydroquinone + Fumarate (R02164, EC 1.3.5.1). Catalysed by succinate dehydrogenase flavoprotein subunit: sdhA (BSn5_05045); succinate dehydrogenase iron-sulfur subunit: sdhB (BSn5_05040); succinate dehydrogenase cytochrome b subunit: BSn5_05050.
Step 9: Fumarate <=> (S)-Malate. (S)-Malate <=> Fumarate + H2O (R01082, EC 4.2.1.2). Catalysed by fumarate hydratase, class II: fumC (BSn5_07425).
Step 10: (S)-Malate <=> Oxaloacetate. (S)-Malate + NAD+ <=> Oxaloacetate + NADH + H+ (R00342, EC 1.1.1.37). Catalysed by malate dehydrogenase: BSn5_05390.

## Reaction sequence 2
Step 1: Pyruvate + Thiamin diphosphate => 2-(alpha-Hydroxyethyl)thiamine diphosphate. Pyruvate + Thiamin diphosphate <=> 2-(alpha-Hydroxyethyl)thiamine diphosphate + CO2 (R00014, EC 1.2.4.1). Catalysed by pyruvate dehydrogenase E1 component subunit alpha: BSn5_19365; pyruvate dehydrogenase E1 component subunit beta: BSn5_19370.
Step 2: 2-(alpha-Hydroxyethyl)thiamine diphosphate + Enzyme N6-(lipoyl)lysine <=> [Dihydrolipoyllysine-residue acetyltransferase] S-acetyldihydrolipoyllysine + Thiamin diphosphate (R03270, EC 1.2.4.1). Catalysed by pyruvate dehydrogenase E1 component subunit alpha: BSn5_19365; pyruvate dehydrogenase E1 component subunit beta: BSn5_19370.
Step 3: [Dihydrolipoyllysine-residue acetyltransferase] S-acetyldihydrolipoyllysine <=> Acetyl-CoA + Enzyme N6-(dihydrolipoyl)lysine. Acetyl-CoA + Enzyme N6-(dihydrolipoyl)lysine <=> CoA + [Dihydrolipoyllysine-residue acetyltransferase] S-acetyldihydrolipoyllysine (R02569, EC 2.3.1.12). Catalysed by pyruvate dehydrogenase E2 component (dihydrolipoyllysine-residue acetyltransferase): BSn5_15945, BSn5_19375.
* Alternative to steps 1-3: Pyruvate => Acetyl-CoA. Pyruvate + CoA + NAD+ <=> Acetyl-CoA + CO2 + NADH + H+ (R00209, EC 1.2.1.104). Catalysed by pyruvate dehydrogenase E1 component subunit alpha: BSn5_19365; pyruvate dehydrogenase E1 component subunit beta: BSn5_19370; dihydrolipoyl dehydrogenase: BSn5_02565, acoL, BSn5_19380; pyruvate dehydrogenase E2 component (dihydrolipoyllysine-residue acetyltransferase): BSn5_15945, BSn5_19375.
Step 4: Enzyme N6-(dihydrolipoyl)lysine <=> Enzyme N6-(lipoyl)lysine. Reaction R07618 (BSn5_02565, acoL, BSn5_19380), as in step 6 of reaction sequence 1.

## Further reactions
* Oxaloacetate => Phosphoenolpyruvate. ATP + Oxaloacetate <=> ADP + Phosphoenolpyruvate + CO2 (R00341, EC 4.1.1.49). Catalysed by phosphoenolpyruvate carboxykinase (ATP): BSn5_06125.
* Pyruvate => Oxaloacetate. ATP + Pyruvate + HCO3- <=> ADP + Orthophosphate + Oxaloacetate (R00344, EC 6.4.1.1). Catalysed by pyruvate carboxylase: BSn5_19515.

## Compounds on the reference map, across all species
Pyruvate; Acetyl-CoA; 2-Oxoglutarate; Oxaloacetate; Succinate; Thiamin diphosphate; Phosphoenolpyruvate; Succinyl-CoA; Fumarate; (S)-Malate; Citrate; Isocitrate; cis-Aconitate; 2-(alpha-Hydroxyethyl)thiamine diphosphate; Oxalosuccinate; 3-Carboxy-1-hydroxypropyl-ThPP; Enzyme N6-(lipoyl)lysine; Enzyme N6-(dihydrolipoyl)lysine; [Dihydrolipoyllysine-residue succinyltransferase] S-succinyldihydrolipoyllysine; [Dihydrolipoyllysine-residue acetyltransferase] S-acetyldihydrolipoyllysine

Name of this pathway: Citrate cycle (TCA cycle) - Bacillus subtilis BSn5
KEGG pathway bsn00020
Class: Metabolism > Carbohydrate metabolism

The citrate cycle (TCA cycle, Krebs cycle) is an important aerobic pathway for the final steps of the oxidation of carbohydrates and fatty acids. The cycle starts with acetyl-CoA, the activated form of acetate, derived from glycolysis and pyruvate oxidation for carbohydrates and from beta oxidation of fatty acids. The two-carbon acetyl group in acetyl-CoA is transferred to the four-carbon compound of oxaloacetate to form the six-carbon compound of citrate. In a series of reactions two carbons in citrate are oxidized to CO2 and the reaction pathway supplies NADH for use in the oxidative phosphorylation and other metabolic processes. The pathway also supplies important precursor metabolites including 2-oxoglutarate. At the end of the cycle the remaining four-carbon part is transformed back to oxaloacetate. According to the genome sequence data, many organisms seem to lack genes for the full cycle, but contain genes for specific segments.

## Modules complete in this genome
* Citrate cycle, first carbon oxidation, oxaloacetate => 2-oxoglutarate (M00010)
* Citrate cycle, second carbon oxidation, 2-oxoglutarate => oxaloacetate (M00011)
* Gluconeogenesis, oxaloacetate => fructose-6P (M00003)
* Citrate cycle (TCA cycle, Krebs cycle) (M00009)
* Pyruvate oxidation, pyruvate => acetyl-CoA (M00307)
* Methylcitrate cycle (M00982)

## Related pathways
* Glycolysis / Gluconeogenesis; Ascorbate and aldarate metabolism; Fatty acid biosynthesis; Fatty acid degradation; Oxidative phosphorylation; Arginine biosynthesis; Alanine, aspartate and glutamate metabolism; Valine, leucine and isoleucine degradation; Tyrosine metabolism; D-Amino acid metabolism; Glyoxylate and dicarboxylate metabolism
